# Steroid degradation - Streptomyces noursei NK660
KEGG pathway salu00984
Organism: Streptomyces noursei NK660 (Prokaryotes > Bacteria > Actinomycetota > Streptomyces)
Derived from the reference map by orthology, which does not show that the pathway is active here.
Class: Metabolism > Xenobiotics biodegradation and metabolism

## Reactions
- Cholesterol => Cholest-4-en-3-one. Cholesterol + Oxygen <=> Cholest-4-en-3-one + Hydrogen peroxide (R01459, EC 1.1.3.6). Catalysed by cholesterol oxidase: DC74_1395, DC74_4887.
- Cholest-4-en-3-one => Delta4-Dafachronic acid. Cholest-4-en-3-one + 6 Reduced ferredoxin + 6 H+ + 3 Oxygen <=> Delta4-Dafachronic acid + 6 Oxidized ferredoxin + 4 H2O (R11357, EC 1.14.15.29). Catalysed by cholest-4-en-3-one 26-monooxygenase: DC74_2810.
- Androstenedione => Androsta-1,4-diene-3,17-dione. Androstenedione + Acceptor <=> Androsta-1,4-diene-3,17-dione + Reduced acceptor (R09884, EC 1.3.99.4). Catalysed by 3-oxosteroid 1-dehydrogenase: DC74_7450.
- Androsta-1,4-diene-3,17-dione => 9alpha-Hydroxyandrosta-1,4-diene-3,17-dione. Androsta-1,4-diene-3,17-dione + 2 Reduced ferredoxin + 2 H+ + Oxygen <=> 9alpha-Hydroxyandrosta-1,4-diene-3,17-dione + 2 Oxidized ferredoxin + H2O (R09860, EC 1.14.15.30). Catalysed by 3-ketosteroid 9alpha-monooxygenase subunit A: DC74_7441; 3-ketosteroid 9alpha-monooxygenase subunit B: DC74_7443.
- 3-Hydroxy-9,10-secoandrosta-1,3,5(10)-triene-9,17-dione => 3,4-Dihydroxy-9,10-secoandrosta-1,3,5(10)-triene-9,17-dione. 3-Hydroxy-9,10-secoandrosta-1,3,5(10)-triene-9,17-dione + Reduced FMN + Oxygen <=> 3,4-Dihydroxy-9,10-secoandrosta-1,3,5(10)-triene-9,17-dione + FMN + H2O (R09819, EC 1.14.14.12). Catalysed by 3-hydroxy-9,10-secoandrosta-1,3,5(10)-triene-9,17-dione monooxygenase: DC74_7445; 3-hydroxy-9,10-secoandrosta-1,3,5(10)-triene-9,17-dione monooxygenase reductase component: DC74_3744, DC74_7421, DC74_7448.
- 3,4-Dihydroxy-9,10-secoandrosta-1,3,5(10)-triene-9,17-dione => 3-Hydroxy-5,9,17-trioxo-4,5:9,10-disecoandrosta-1(10),2-dien-4-oate. 3,4-Dihydroxy-9,10-secoandrosta-1,3,5(10)-triene-9,17-dione + Oxygen <=> 3-Hydroxy-5,9,17-trioxo-4,5:9,10-disecoandrosta-1(10),2-dien-4-oate (R04597, EC 1.13.11.25). Catalysed by 3,4-dihydroxy-9,10-secoandrosta-1,3,5(10)-triene-9,17-dione 4,5-dioxygenase: DC74_7447.
- 3-Hydroxy-5,9,17-trioxo-4,5:9,10-disecoandrosta-1(10),2-dien-4-oate => 3-[(3aS,4S,7aS)-7a-Methyl-1,5-dioxo-octahydro-1H-inden-4-yl]propanoate. 3-Hydroxy-5,9,17-trioxo-4,5:9,10-disecoandrosta-1(10),2-dien-4-oate + H2O <=> 3-[(3aS,4S,7aS)-7a-Methyl-1,5-dioxo-octahydro-1H-inden-4-yl]propanoate + (2Z,4Z)-2-Hydroxyhexa-2,4-dienoate (R09883, EC 3.7.1.17). Catalysed by 4,5:9,10-diseco-3-hydroxy-5,9,17-trioxoandrosta-1(10),2-diene-4-oate hydrolase: DC74_7446.
- 3-[(3aS,4S,7aS)-7a-Methyl-1,5-dioxo-octahydro-1H-inden-4-yl]propanoate => 3-[(3aS,4S,7aS)-7a-Methyl-1,5-dioxo-octahydro-1H-inden-4-yl]propanoyl-CoA. ATP + 3-[(3aS,4S,7aS)-7a-Methyl-1,5-dioxo-octahydro-1H-inden-4-yl]propanoate + CoA <=> AMP + Diphosphate + 3-[(3aS,4S,7aS)-7a-Methyl-1,5-dioxo-octahydro-1H-inden-4-yl]propanoyl-CoA (R10769, EC 6.2.1.41). Catalysed by HIP---CoA ligase: DC74_7422, DC74_3724.
